A KEGG organism pathway
Organism: Streptococcus ferus (Prokaryotes > Bacteria > Bacilli > Streptococcus) (part 1 of 4)
Projected from a reference pathway through KEGG orthologs, so not all of it need apply to this organism.

[Reaction sequence 1]
(1) Acetyl-[acyl-carrier protein] + Malonyl-[acyl-carrier protein] <=> Acetoacetyl-[acp]. Acetyl-[acyl-carrier protein] + Malonyl-[acyl-carrier protein] <=> Acetoacetyl-[acp] + CO2 + Acyl-carrier protein (R04355, EC 2.3.1.179). Catalysed by 3-oxoacyl-[acyl-carrier-protein] synthase II: fabF (NCTC12278_01541).
(2) Acetoacetyl-[acp] <=> (3R)-3-Hydroxybutanoyl-[acyl-carrier protein]. (3R)-3-Hydroxybutanoyl-[acyl-carrier protein] + NADP+ <=> Acetoacetyl-[acp] + NADPH + H+ (R04533, EC 1.1.1.100). Catalysed by 3-oxoacyl-[acyl-carrier protein] reductase: fabG1 (NCTC12278_01444), fabG_1 (NCTC12278_01542).
(3) (3R)-3-Hydroxybutanoyl-[acyl-carrier protein] <=> But-2-enoyl-[acyl-carrier protein]. (3R)-3-Hydroxybutanoyl-[acyl-carrier protein] <=> But-2-enoyl-[acyl-carrier protein] + H2O (R04428, EC 4.2.1.59). Catalysed by 3-hydroxyacyl-[acyl-carrier-protein] dehydratase: fabZ (NCTC12278_01539).
(4) But-2-enoyl-[acyl-carrier protein] <=> Butyryl-[acp]. Butyryl-[acp] + NAD+ <=> But-2-enoyl-[acyl-carrier protein] + NADH + H+ (R04429, EC 1.3.1.9). Catalysed by enoyl-[acyl-carrier protein] reductase II: fabK (NCTC12278_01544).
(5) Butyryl-[acp] + Malonyl-[acyl-carrier protein] <=> 3-Oxohexanoyl-[acp]. Butyryl-[acp] + Malonyl-[acyl-carrier protein] <=> 3-Oxohexanoyl-[acp] + CO2 + Acyl-carrier protein (R04952, EC 2.3.1.179). Catalysed by 3-oxoacyl-[acyl-carrier-protein] synthase II: fabF.
(6) 3-Oxohexanoyl-[acp] <=> (3R)-3-Hydroxyhexanoyl-[acyl-carrier protein]. (3R)-3-Hydroxyhexanoyl-[acyl-carrier protein] + NADP+ <=> 3-Oxohexanoyl-[acp] + NADPH + H+ (R04953, EC 1.1.1.100). Catalysed by 3-oxoacyl-[acyl-carrier protein] reductase: fabG1, fabG_1.
(7) (3R)-3-Hydroxyhexanoyl-[acyl-carrier protein] <=> trans-Hex-2-enoyl-[acp]. (3R)-3-Hydroxyhexanoyl-[acyl-carrier protein] <=> trans-Hex-2-enoyl-[acp] + H2O (R04954, EC 4.2.1.59). Catalysed by 3-hydroxyacyl-[acyl-carrier-protein] dehydratase: fabZ.
(8) trans-Hex-2-enoyl-[acp] <=> Hexanoyl-[acp]. Hexanoyl-[acp] + NAD+ <=> trans-Hex-2-enoyl-[acp] + NADH + H+ (R04955, EC 1.3.1.9). Catalysed by enoyl-[acyl-carrier protein] reductase II: fabK.
(9) Hexanoyl-[acp] + Malonyl-[acyl-carrier protein] <=> 3-Oxooctanoyl-[acp]. Hexanoyl-[acp] + Malonyl-[acyl-carrier protein] <=> 3-Oxooctanoyl-[acp] + CO2 + Acyl-carrier protein (R04957, EC 2.3.1.179). Catalysed by 3-oxoacyl-[acyl-carrier-protein] synthase II: fabF.
(10) 3-Oxooctanoyl-[acp] <=> (3R)-3-Hydroxyoctanoyl-[acyl-carrier protein]. (3R)-3-Hydroxyoctanoyl-[acyl-carrier protein] + NADP+ <=> 3-Oxooctanoyl-[acp] + NADPH + H+ (R04536, EC 1.1.1.100). Catalysed by 3-oxoacyl-[acyl-carrier protein] reductase: fabG1, fabG_1.
(11) (3R)-3-Hydroxyoctanoyl-[acyl-carrier protein] <=> trans-Oct-2-enoyl-[acp]. (3R)-3-Hydroxyoctanoyl-[acyl-carrier protein] <=> trans-Oct-2-enoyl-[acp] + H2O (R04537, EC 4.2.1.59). Catalysed by 3-hydroxyacyl-[acyl-carrier-protein] dehydratase: fabZ.
(12) trans-Oct-2-enoyl-[acp] <=> Octanoyl-[acp]. Octanoyl-[acp] + NAD+ <=> trans-Oct-2-enoyl-[acp] + NADH + H+ (R04958, EC 1.3.1.9). Catalysed by enoyl-[acyl-carrier protein] reductase II: fabK.
(13) Octanoyl-[acp] + Malonyl-[acyl-carrier protein] <=> 3-Oxodecanoyl-[acp]. Octanoyl-[acp] + Malonyl-[acyl-carrier protein] <=> 3-Oxodecanoyl-[acp] + CO2 + Acyl-carrier protein (R04960, EC 2.3.1.179). Catalysed by 3-oxoacyl-[acyl-carrier-protein] synthase II: fabF.
(14) 3-Oxodecanoyl-[acp] <=> (3R)-3-Hydroxydecanoyl-[acyl-carrier protein]. (3R)-3-Hydroxydecanoyl-[acyl-carrier protein] + NADP+ <=> 3-Oxodecanoyl-[acp] + NADPH (R04534, EC 1.1.1.100). Catalysed by 3-oxoacyl-[acyl-carrier protein] reductase: fabG1, fabG_1.
(15) (3R)-3-Hydroxydecanoyl-[acyl-carrier protein] <=> trans-Dec-2-enoyl-[acp]. (3R)-3-Hydroxydecanoyl-[acyl-carrier protein] <=> trans-Dec-2-enoyl-[acp] + H2O (R04535, EC 4.2.1.59). Catalysed by 3-hydroxyacyl-[acyl-carrier-protein] dehydratase: fabZ.
(16) trans-Dec-2-enoyl-[acp] <=> Decanoyl-[acp]. Decanoyl-[acp] + NAD+ <=> trans-Dec-2-enoyl-[acp] + NADH + H+ (R04961, EC 1.3.1.9). Catalysed by enoyl-[acyl-carrier protein] reductase II: fabK.
(17) Decanoyl-[acp] + Malonyl-[acyl-carrier protein] <=> 3-Oxododecanoyl-[acp]. Decanoyl-[acp] + Malonyl-[acyl-carrier protein] <=> 3-Oxododecanoyl-[acp] + CO2 + Acyl-carrier protein (R04963, EC 2.3.1.179). Catalysed by 3-oxoacyl-[acyl-carrier-protein] synthase II: fabF.
(18) 3-Oxododecanoyl-[acp] <=> (3R)-3-Hydroxydodecanoyl-[acyl-carrier protein]. (3R)-3-Hydroxydodecanoyl-[acyl-carrier protein] + NADP+ <=> 3-Oxododecanoyl-[acp] + NADPH + H+ (R04964, EC 1.1.1.100). Catalysed by 3-oxoacyl-[acyl-carrier protein] reductase: fabG1, fabG_1.
(19) (3R)-3-Hydroxydodecanoyl-[acyl-carrier protein] <=> trans-Dodec-2-enoyl-[acp]. (3R)-3-Hydroxydodecanoyl-[acyl-carrier protein] <=> trans-Dodec-2-enoyl-[acp] + H2O (R04965, EC 4.2.1.59). Catalysed by 3-hydroxyacyl-[acyl-carrier-protein] dehydratase: fabZ.
(20) trans-Dodec-2-enoyl-[acp] <=> Dodecanoyl-[acyl-carrier protein]. Dodecanoyl-[acyl-carrier protein] + NAD+ <=> trans-Dodec-2-enoyl-[acp] + NADH + H+ (R04724, EC 1.3.1.9). Catalysed by enoyl-[acyl-carrier protein] reductase II: fabK.
(21) Dodecanoyl-[acyl-carrier protein] + Malonyl-[acyl-carrier protein] <=> 3-Oxotetradecanoyl-[acp]. Dodecanoyl-[acyl-carrier protein] + Malonyl-[acyl-carrier protein] <=> 3-Oxotetradecanoyl-[acp] + CO2 + Acyl-carrier protein (R04726, EC 2.3.1.179). Catalysed by 3-oxoacyl-[acyl-carrier-protein] synthase II: fabF.
(22) 3-Oxotetradecanoyl-[acp] <=> (3R)-3-Hydroxytetradecanoyl-[acyl-carrier protein]. (3R)-3-Hydroxytetradecanoyl-[acyl-carrier protein] + NADP+ <=> 3-Oxotetradecanoyl-[acp] + NADPH + H+ (R04566, EC 1.1.1.100). Catalysed by 3-oxoacyl-[acyl-carrier protein] reductase: fabG1, fabG_1.
(23) (3R)-3-Hydroxytetradecanoyl-[acyl-carrier protein] <=> trans-Tetradec-2-enoyl-[acp]. (3R)-3-Hydroxytetradecanoyl-[acyl-carrier protein] <=> trans-Tetradec-2-enoyl-[acp] + H2O (R04568, EC 4.2.1.59). Catalysed by 3-hydroxyacyl-[acyl-carrier-protein] dehydratase: fabZ.
(24) trans-Tetradec-2-enoyl-[acp] <=> Tetradecanoyl-[acp]. Tetradecanoyl-[acp] + NAD+ <=> trans-Tetradec-2-enoyl-[acp] + NADH + H+ (R04966, EC 1.3.1.9). Catalysed by enoyl-[acyl-carrier protein] reductase II: fabK.
(25) Tetradecanoyl-[acp] + Malonyl-[acyl-carrier protein] <=> 3-Oxohexadecanoyl-[acp]. Tetradecanoyl-[acp] + Malonyl-[acyl-carrier protein] <=> 3-Oxohexadecanoyl-[acp] + CO2 + Acyl-carrier protein (R04968, EC 2.3.1.179). Catalysed by 3-oxoacyl-[acyl-carrier-protein] synthase II: fabF.
(26) 3-Oxohexadecanoyl-[acp] <=> (3R)-3-Hydroxypalmitoyl-[acyl-carrier protein]. (3R)-3-Hydroxypalmitoyl-[acyl-carrier protein] + NADP+ <=> 3-Oxohexadecanoyl-[acp] + NADPH + H+ (R04543, EC 1.1.1.100). Catalysed by 3-oxoacyl-[acyl-carrier protein] reductase: fabG1, fabG_1.
(27) (3R)-3-Hydroxypalmitoyl-[acyl-carrier protein] <=> trans-Hexadec-2-enoyl-[acp]. (3R)-3-Hydroxypalmitoyl-[acyl-carrier protein] <=> trans-Hexadec-2-enoyl-[acp] + H2O (R04544, EC 4.2.1.59). Catalysed by 3-hydroxyacyl-[acyl-carrier-protein] dehydratase: fabZ.
(28) trans-Hexadec-2-enoyl-[acp] <=> Hexadecanoyl-[acp]. Hexadecanoyl-[acp] + NAD+ <=> trans-Hexadec-2-enoyl-[acp] + NADH + H+ (R04969, EC 1.3.1.9). Catalysed by enoyl-[acyl-carrier protein] reductase II: fabK.

[Reaction sequence 2]
(1) Pyruvate <=> (S)-2-Acetolactate. (S)-2-Acetolactate + CO2 <=> 2 Pyruvate (R00226, EC 2.2.1.6). Catalysed by acetolactate synthase I/II/III large subunit: ilvB (NCTC12278_00258), aldS (NCTC12278_00724); acetolactate synthase I/III small subunit: ilvH (NCTC12278_00259).
(2) (S)-2-Acetolactate <=> 3-Hydroxy-3-methyl-2-oxobutanoic acid (R05071, EC 1.1.1.86). Catalysed by ketol-acid reductoisomerase: ilvC (NCTC12278_00260).
(3) 3-Hydroxy-3-methyl-2-oxobutanoic acid => (R)-2,3-Dihydroxy-3-methylbutanoate. (R)-2,3-Dihydroxy-3-methylbutanoate + NADP+ <=> 3-Hydroxy-3-methyl-2-oxobutanoic acid + NADPH + H+ (R04440, EC 1.1.1.86). Catalysed by ketol-acid reductoisomerase: ilvC.
- Alternative to steps 2-3: (S)-2-Acetolactate => (R)-2,3-Dihydroxy-3-methylbutanoate. (R)-2,3-Dihydroxy-3-methylbutanoate + NADP+ <=> (S)-2-Acetolactate + NADPH + H+ (R04439, EC 1.1.1.86). Catalysed by ketol-acid reductoisomerase: ilvC.
(4) (R)-2,3-Dihydroxy-3-methylbutanoate <=> 3-Methyl-2-oxobutanoic acid. (R)-2,3-Dihydroxy-3-methylbutanoate <=> 3-Methyl-2-oxobutanoic acid + H2O (R04441, EC 4.2.1.9). Catalysed by dihydroxy-acid dehydratase: ilvD (NCTC12278_00253).
(5) 3-Methyl-2-oxobutanoic acid <=> L-Valine. L-Valine + 2-Oxoglutarate <=> 3-Methyl-2-oxobutanoic acid + L-Glutamate (R01214, EC 2.6.1.42). Catalysed by branched-chain amino acid aminotransferase: bcaT (NCTC12278_00831).
(6) New starting compound: 2-Oxobutanoate <=> (S)-2-Aceto-2-hydroxybutanoate. Pyruvate + 2-Oxobutanoate <=> (S)-2-Aceto-2-hydroxybutanoate + CO2 (R08648, EC 2.2.1.6). Catalysed by acetolactate synthase I/II/III large subunit: ilvB, aldS; acetolactate synthase I/III small subunit: ilvH.
(7) (S)-2-Aceto-2-hydroxybutanoate <=> (R)-3-Hydroxy-3-methyl-2-oxopentanoate (R05069, EC 1.1.1.86). Catalysed by ketol-acid reductoisomerase: ilvC.
(8) (R)-3-Hydroxy-3-methyl-2-oxopentanoate => (R)-2,3-Dihydroxy-3-methylpentanoate. (R)-2,3-Dihydroxy-3-methylpentanoate + NADP+ <=> (R)-3-Hydroxy-3-methyl-2-oxopentanoate + NADPH + H+ (R05068, EC 1.1.1.86). Catalysed by ketol-acid reductoisomerase: ilvC.
(9) (R)-2,3-Dihydroxy-3-methylpentanoate <=> (S)-3-Methyl-2-oxopentanoic acid. (R)-2,3-Dihydroxy-3-methylpentanoate <=> (S)-3-Methyl-2-oxopentanoic acid + H2O (R05070, EC 4.2.1.9). Catalysed by dihydroxy-acid dehydratase: ilvD.
(10) (S)-3-Methyl-2-oxopentanoic acid <=> L-Isoleucine. L-Isoleucine + 2-Oxoglutarate <=> (S)-3-Methyl-2-oxopentanoic acid + L-Glutamate (R02199, EC 2.6.1.42). Catalysed by branched-chain amino acid aminotransferase: bcaT.

[Reaction sequence 3]
(1) 5-Phospho-alpha-D-ribose 1-diphosphate + L-Glutamine <=> 5-Phosphoribosylamine. 5-Phosphoribosylamine + Diphosphate + L-Glutamate <=> L-Glutamine + 5-Phospho-alpha-D-ribose 1-diphosphate + H2O (R01072, EC 2.4.2.14). Catalysed by amidophosphoribosyltransferase: purF (NCTC12278_00046).
(2) 5-Phosphoribosylamine <=> 5'-Phosphoribosylglycinamide. ATP + 5-Phosphoribosylamine + Glycine <=> ADP + Orthophosphate + 5'-Phosphoribosylglycinamide (R04144, EC 6.3.4.13). Catalysed by phosphoribosylamine---glycine ligase: purD (NCTC12278_00054).
(3) 5'-Phosphoribosylglycinamide <=> 5'-Phosphoribosyl-N-formylglycinamide. 10-Formyltetrahydrofolate + 5'-Phosphoribosylglycinamide <=> Tetrahydrofolate + 5'-Phosphoribosyl-N-formylglycinamide (R04325, EC 2.1.2.2). Catalysed by phosphoribosylglycinamide formyltransferase 1: purN (NCTC12278_00048).
(4) 5'-Phosphoribosyl-N-formylglycinamide <=> 2-(Formamido)-N1-(5'-phosphoribosyl)acetamidine. ATP + 5'-Phosphoribosyl-N-formylglycinamide + L-Glutamine + H2O <=> ADP + Orthophosphate + 2-(Formamido)-N1-(5'-phosphoribosyl)acetamidine + L-Glutamate (R04463, EC 6.3.5.3). Catalysed by phosphoribosylformylglycinamidine synthase: purL (NCTC12278_00045).
(5) 2-(Formamido)-N1-(5'-phosphoribosyl)acetamidine <=> Aminoimidazole ribotide. ATP + 2-(Formamido)-N1-(5'-phosphoribosyl)acetamidine <=> ADP + Orthophosphate + Aminoimidazole ribotide (R04208, EC 6.3.3.1). Catalysed by phosphoribosylformylglycinamidine cyclo-ligase: purM (NCTC12278_00047).
(6) Aminoimidazole ribotide <=> 5-Carboxyamino-1-(5-phospho-D-ribosyl)imidazole. ATP + Aminoimidazole ribotide + HCO3- <=> ADP + Orthophosphate + 5-Carboxyamino-1-(5-phospho-D-ribosyl)imidazole (R07404, EC 6.3.4.18). Catalysed by 5-(carboxyamino)imidazole ribonucleotide synthase: purK (NCTC12278_00056).
(7) 5-Carboxyamino-1-(5-phospho-D-ribosyl)imidazole <=> 1-(5-Phospho-D-ribosyl)-5-amino-4-imidazolecarboxylate (R07405, EC 5.4.99.18). Catalysed by 5-(carboxyamino)imidazole ribonucleotide mutase: purE (NCTC12278_00055).
(8) 1-(5-Phospho-D-ribosyl)-5-amino-4-imidazolecarboxylate <=> 1-(5'-Phosphoribosyl)-5-amino-4-(N-succinocarboxamide)-imidazole. ATP + 1-(5-Phospho-D-ribosyl)-5-amino-4-imidazolecarboxylate + L-Aspartate <=> ADP + Orthophosphate + 1-(5'-Phosphoribosyl)-5-amino-4-(N-succinocarboxamide)-imidazole (R04591, EC 6.3.2.6). Catalysed by phosphoribosylaminoimidazole-succinocarboxamide synthase: purC (NCTC12278_00044).
(9) 1-(5'-Phosphoribosyl)-5-amino-4-(N-succinocarboxamide)-imidazole <=> 1-(5'-Phosphoribosyl)-5-amino-4-imidazolecarboxamide. 1-(5'-Phosphoribosyl)-5-amino-4-(N-succinocarboxamide)-imidazole <=> Fumarate + 1-(5'-Phosphoribosyl)-5-amino-4-imidazolecarboxamide (R04559, EC 4.3.2.2). Catalysed by adenylosuccinate lyase: purB (NCTC12278_00059).
(10) 1-(5'-Phosphoribosyl)-5-amino-4-imidazolecarboxamide <=> 1-(5'-Phosphoribosyl)-5-formamido-4-imidazolecarboxamide. 10-Formyltetrahydrofolate + 1-(5'-Phosphoribosyl)-5-amino-4-imidazolecarboxamide <=> Tetrahydrofolate + 1-(5'-Phosphoribosyl)-5-formamido-4-imidazolecarboxamide (R04560, EC 2.1.2.3). Catalysed by phosphoribosylaminoimidazolecarboxamide formyltransferase / IMP cyclohydrolase: purH (NCTC12278_00049).
(11) 1-(5'-Phosphoribosyl)-5-formamido-4-imidazolecarboxamide <=> IMP. IMP + H2O <=> 1-(5'-Phosphoribosyl)-5-formamido-4-imidazolecarboxamide (R01127, EC 3.5.4.10). Catalysed by phosphoribosylaminoimidazolecarboxamide formyltransferase / IMP cyclohydrolase: purH.

[Reaction sequence 4]
(1) 5-Phospho-alpha-D-ribose 1-diphosphate <=> 1-(5-Phospho-D-ribosyl)-ATP. 1-(5-Phospho-D-ribosyl)-ATP + Diphosphate <=> ATP + 5-Phospho-alpha-D-ribose 1-diphosphate (R01071, EC 2.4.2.17). Catalysed by ATP phosphoribosyltransferase: hisG (NCTC12278_01243); ATP phosphoribosyltransferase regulatory subunit: hisZ (NCTC12278_01244).
(2) 1-(5-Phospho-D-ribosyl)-ATP <=> Phosphoribosyl-AMP. 1-(5-Phospho-D-ribosyl)-ATP + H2O <=> Phosphoribosyl-AMP + Diphosphate (R04035, EC 3.6.1.31). Catalysed by phosphoribosyl-ATP pyrophosphohydrolase: hisE (NCTC12278_01235).
(3) Phosphoribosyl-AMP <=> 5-(5-Phospho-D-ribosylaminoformimino)-1-(5-phosphoribosyl)-imidazole-4-carboxamide. Phosphoribosyl-AMP + H2O <=> 5-(5-Phospho-D-ribosylaminoformimino)-1-(5-phosphoribosyl)-imidazole-4-carboxamide (R04037, EC 3.5.4.19). Catalysed by phosphoribosyl-AMP cyclohydrolase: hisIE (NCTC12278_01236).
(4) 5-(5-Phospho-D-ribosylaminoformimino)-1-(5-phosphoribosyl)-imidazole-4-carboxamide <=> N-(5'-Phospho-D-1'-ribulosylformimino)-5-amino-1-(5''-phospho-D-ribosyl)-4-imidazolecarboxamide (R04640, EC 5.3.1.16). Catalysed by phosphoribosylformimino-5-aminoimidazole carboxamide ribotide isomerase: hisA (NCTC12278_01238).
(5) N-(5'-Phospho-D-1'-ribulosylformimino)-5-amino-1-(5''-phospho-D-ribosyl)-4-imidazolecarboxamide <=> D-erythro-1-(Imidazol-4-yl)glycerol 3-phosphate. N-(5'-Phospho-D-1'-ribulosylformimino)-5-amino-1-(5''-phospho-D-ribosyl)-4-imidazolecarboxamide + L-Glutamine <=> D-erythro-1-(Imidazol-4-yl)glycerol 3-phosphate + 1-(5'-Phosphoribosyl)-5-amino-4-imidazolecarboxamide + L-Glutamate (R04558, EC 4.3.2.10). Catalysed by imidazole glycerol-phosphate synthase subunit HisF: hisF (NCTC12278_01237); imidazole glycerol-phosphate synthase subunit HisH: hisH (NCTC12278_01239).
(6) D-erythro-1-(Imidazol-4-yl)glycerol 3-phosphate <=> 3-(Imidazol-4-yl)-2-oxopropyl phosphate. D-erythro-1-(Imidazol-4-yl)glycerol 3-phosphate <=> 3-(Imidazol-4-yl)-2-oxopropyl phosphate + H2O (R03457, EC 4.2.1.19). Catalysed by imidazoleglycerol-phosphate dehydratase: hisB (NCTC12278_01240).
(7) 3-(Imidazol-4-yl)-2-oxopropyl phosphate <=> L-Histidinol phosphate. L-Histidinol phosphate + 2-Oxoglutarate <=> 3-(Imidazol-4-yl)-2-oxopropyl phosphate + L-Glutamate (R03243, EC 2.6.1.9). Catalysed by histidinol-phosphate aminotransferase: hisC (NCTC12278_01245).
(8) L-Histidinol phosphate <=> L-Histidinol. L-Histidinol phosphate + H2O <=> L-Histidinol + Orthophosphate (R03013, EC 3.1.3.15). Catalysed by histidinol-phosphatase (PHP family): NCTC12278_00683.
(9) L-Histidinol <=> L-Histidinal. L-Histidinol + NAD+ <=> L-Histidinal + NADH + H+ (R03012, EC 1.1.1.23). Catalysed by histidinol dehydrogenase: hisD (NCTC12278_01242).
(10) L-Histidinal <=> L-Histidine. L-Histidinal + H2O + NAD+ <=> L-Histidine + NADH + H+ (R01163, EC 1.1.1.23). Catalysed by histidinol dehydrogenase: hisD.

[Reaction sequence 5]
(1) alpha-D-Glucose <=> alpha-D-Glucose 6-phosphate. ATP + alpha-D-Glucose <=> ADP + alpha-D-Glucose 6-phosphate (R01786, EC 2.7.1.2). Catalysed by glucokinase: glcK (NCTC12278_00502).
(2) alpha-D-Glucose 6-phosphate <=> D-Fructose 6-phosphate (R13199, EC 5.3.1.9). Catalysed by glucose-6-phosphate isomerase: pgi (NCTC12278_01749).
(3) D-Fructose 6-phosphate <=> D-Fructose 1,6-bisphosphate. ATP + D-Fructose 6-phosphate <=> ADP + D-Fructose 1,6-bisphosphate (R00756, EC 2.7.1.11). Catalysed by 6-phosphofructokinase 1: pfkA (NCTC12278_00844).
(4) D-Fructose 1,6-bisphosphate <=> Glycerone phosphate + D-Glyceraldehyde 3-phosphate (R01068, EC 4.1.2.13). Catalysed by fructose-bisphosphate aldolase, class II: fbaA (NCTC12278_00252).
(5) Glycerone phosphate <=> D-Glyceraldehyde 3-phosphate. D-Glyceraldehyde 3-phosphate <=> Glycerone phosphate (R01015, EC 5.3.1.1). Catalysed by triosephosphate isomerase (TIM): tpiA (NCTC12278_01324).
(6) D-Glyceraldehyde 3-phosphate <=> 3-Phospho-D-glyceroyl phosphate. D-Glyceraldehyde 3-phosphate + Orthophosphate + NAD+ <=> 3-Phospho-D-glyceroyl phosphate + NADH + H+ (R01061, EC 1.2.1.12). Catalysed by glyceraldehyde 3-phosphate dehydrogenase (phosphorylating): gapA (NCTC12278_01681).
(7) 3-Phospho-D-glyceroyl phosphate <=> 3-Phospho-D-glycerate. ATP + 3-Phospho-D-glycerate <=> ADP + 3-Phospho-D-glyceroyl phosphate (R01512, EC 2.7.2.3). Catalysed by phosphoglycerate kinase: pgk (NCTC12278_01680).
(8) 3-Phospho-D-glycerate <=> 2-Phospho-D-glycerate. 2-Phospho-D-glycerate <=> 3-Phospho-D-glycerate (R01518, EC 5.4.2.11). Catalysed by 2,3-bisphosphoglycerate-dependent phosphoglycerate mutase: gpmA_2 (NCTC12278_00552), NCTC12278_01896.
(9) 2-Phospho-D-glycerate <=> Phosphoenolpyruvate. 2-Phospho-D-glycerate <=> Phosphoenolpyruvate + H2O (R00658, EC 4.2.1.11). Catalysed by enolase 1/2/3: eno (NCTC12278_01230).
(10) Phosphoenolpyruvate <=> Pyruvate. ATP + Pyruvate <=> ADP + Phosphoenolpyruvate (R00200, EC 2.7.1.40). Catalysed by pyruvate kinase: pyk (NCTC12278_00845).

[Reaction sequence 6 (genes listed for only part of it)]
(1) L-Aspartate <=> 4-Phospho-L-aspartate. ATP + L-Aspartate <=> ADP + 4-Phospho-L-aspartate (R00480, EC 2.7.2.4). Catalysed by aspartate kinase: thrA (NCTC12278_01550).
(2) 4-Phospho-L-aspartate <=> L-Aspartate 4-semialdehyde. L-Aspartate 4-semialdehyde + Orthophosphate + NADP+ <=> 4-Phospho-L-aspartate + NADPH + H+ (R02291, EC 1.2.1.11). Catalysed by aspartate-semialdehyde dehydrogenase: asd (NCTC12278_00944).
(3) L-Aspartate 4-semialdehyde <=> L-Homoserine. L-Homoserine + NAD+ <=> L-Aspartate 4-semialdehyde + NADH + H+ (R01773, EC 1.1.1.3). Catalysed by homoserine dehydrogenase: hom (NCTC12278_01007). Alternatively: L-Homoserine + NADP+ <=> L-Aspartate 4-semialdehyde + NADPH + H+ (R01775, EC 1.1.1.3). Catalysed by homoserine dehydrogenase: hom.
(4) L-Homoserine <=> O-Succinyl-L-homoserine. Succinyl-CoA + L-Homoserine <=> CoA + O-Succinyl-L-homoserine (R01777, EC 2.3.1.46). Catalysed by homoserine O-succinyltransferase/O-acetyltransferase: metA (NCTC12278_00710).
(5) O-Succinyl-L-homoserine <=> L-Cystathionine. O-Succinyl-L-homoserine + L-Cysteine <=> L-Cystathionine + Succinate (R03260, EC 2.5.1.48). Catalysed by cystathionine gamma-synthase: metB (NCTC12278_01479).
(6) From the product of step 3: L-Homoserine <=> O-Phospho-L-homoserine. ATP + L-Homoserine <=> ADP + O-Phospho-L-homoserine (R01771, EC 2.7.1.39). Catalysed by homoserine kinase: thrB (NCTC12278_01006).
(7) O-Phospho-L-homoserine <=> L-Cystathionine. Reaction R13363. No gene is listed for this step.
(8) L-Cystathionine <=> L-Homocysteine. L-Cystathionine + H2O <=> L-Homocysteine + Ammonia + Pyruvate (R01286, EC 4.4.1.13). Catalysed by cysteine-S-conjugate beta-lyase: patB (NCTC12278_01478).
(9) L-Homocysteine <=> L-Methionine. 5-Methyltetrahydrofolate + L-Homocysteine <=> Tetrahydrofolate + L-Methionine (R00946, EC 2.1.1.13). Catalysed by methionine synthase / methylenetetrahydrofolate reductase (NADH): yitJ (NCTC12278_01082). Alternatively: 5-Methyltetrahydropteroyltri-L-glutamate + L-Homocysteine <=> Tetrahydropteroyltri-L-glutamate + L-Methionine (R04405, EC 2.1.1.14). Catalysed by 5-methyltetrahydropteroyltriglutamate--homocysteine methyltransferase: metE_2 (NCTC12278_01083).

[Reaction sequence 7]
(1) ADP <=> dADP. dADP + Thioredoxin disulfide + H2O <=> Thioredoxin + ADP (R02017, EC 1.17.4.1). Catalysed by ribonucleoside-diphosphate reductase alpha chain: nrdE2 (NCTC12278_00589); ribonucleoside-diphosphate reductase beta chain: nrdF1 (NCTC12278_00588).
(2) dADP <=> dATP. ATP + dADP <=> ADP + dATP (R01137, EC 2.7.4.6). Catalysed by nucleoside-diphosphate kinase: ndk (NCTC12278_00760).
(3) New starting compound: GDP <=> dGDP. dGDP + Thioredoxin disulfide + H2O <=> GDP + Thioredoxin (R02019, EC 1.17.4.1). Catalysed by ribonucleoside-diphosphate reductase alpha chain: nrdE2; ribonucleoside-diphosphate reductase beta chain: nrdF1.
(4) dGDP <=> dGTP. ATP + dGDP <=> ADP + dGTP (R01857, EC 2.7.4.6). Catalysed by nucleoside-diphosphate kinase: ndk.
(5) New starting compound: CDP <=> dCDP. dCDP + Thioredoxin disulfide + H2O <=> Thioredoxin + CDP (R02024, EC 1.17.4.1). Catalysed by ribonucleoside-diphosphate reductase alpha chain: nrdE2; ribonucleoside-diphosphate reductase beta chain: nrdF1.
(6) dCDP <=> dCTP. ATP + dCDP <=> ADP + dCTP (R02326, EC 2.7.4.6). Catalysed by nucleoside-diphosphate kinase: ndk.
(7) New starting compound: UDP <=> dUDP. dUDP + Thioredoxin disulfide + H2O <=> Thioredoxin + UDP (R02018, EC 1.17.4.1). Catalysed by ribonucleoside-diphosphate reductase alpha chain: nrdE2; ribonucleoside-diphosphate reductase beta chain: nrdF1.
(8) dUDP <=> dUTP. ATP + dUDP <=> ADP + dUTP (R02331, EC 2.7.4.6). Catalysed by nucleoside-diphosphate kinase: ndk.

[Reaction sequence 8]
(1) Oxaloacetate + Acetyl-CoA <=> Citrate. Citrate + CoA <=> Acetyl-CoA + H2O + Oxaloacetate (R00351, EC 2.3.3.1, 2.3.3.5). Catalysed by citrate synthase: citZ (NCTC12278_00592).
(2) Citrate <=> Isocitrate. Citrate <=> cis-Aconitate + H2O (R01325, EC 4.2.1.3). Catalysed by aconitate hydratase: acnA (NCTC12278_00591). Then: Isocitrate <=> cis-Aconitate + H2O (R01900, EC 4.2.1.3). Catalysed by aconitate hydratase: acnA. Alternatively: Citrate <=> Isocitrate (R01324, EC 4.2.1.3). Catalysed by aconitate hydratase: acnA.
(3) Isocitrate <=> 2-Oxoglutarate. Isocitrate + NADP+ <=> Oxalosuccinate + NADPH + H+ (R01899, EC 1.1.1.42). Catalysed by isocitrate dehydrogenase: icd (NCTC12278_00593). Then: Oxalosuccinate <=> 2-Oxoglutarate + CO2 (R00268, EC 1.1.1.42). Catalysed by isocitrate dehydrogenase: icd. Alternatively: Isocitrate + NADP+ <=> 2-Oxoglutarate + CO2 + NADPH + H+ (R00267, EC 1.1.1.42). Catalysed by isocitrate dehydrogenase: icd.

[Reaction sequence 9]
(1) D-Fructose 6-phosphate <=> D-Glucosamine 6-phosphate. L-Glutamine + D-Fructose 6-phosphate <=> L-Glutamate + D-Glucosamine 6-phosphate (R00768, EC 2.6.1.16). Catalysed by glutamine---fructose-6-phosphate transaminase (isomerizing): glmS (NCTC12278_00849).
(2) D-Glucosamine 6-phosphate <=> alpha-D-Glucosamine 1-phosphate. alpha-D-Glucosamine 1-phosphate <=> D-Glucosamine 6-phosphate (R02060, EC 5.4.2.10). Catalysed by phosphoglucosamine mutase: glmM (NCTC12278_00752).
(3) alpha-D-Glucosamine 1-phosphate <=> N-Acetyl-alpha-D-glucosamine 1-phosphate. Acetyl-CoA + alpha-D-Glucosamine 1-phosphate <=> CoA + N-Acetyl-alpha-D-glucosamine 1-phosphate (R05332, EC 2.3.1.157). Catalysed by bifunctional UDP-N-acetylglucosamine pyrophosphorylase / glucosamine-1-phosphate N-acetyltransferase: glmU (NCTC12278_01440).
(4) N-Acetyl-alpha-D-glucosamine 1-phosphate <=> UDP-N-acetyl-alpha-D-glucosamine. UTP + N-Acetyl-alpha-D-glucosamine 1-phosphate <=> Diphosphate + UDP-N-acetyl-alpha-D-glucosamine (R00416, EC 2.7.7.23). Catalysed by bifunctional UDP-N-acetylglucosamine pyrophosphorylase / glucosamine-1-phosphate N-acetyltransferase: glmU.
(5) UDP-N-acetyl-alpha-D-glucosamine <=> UDP-N-acetyl-3-(1-carboxyvinyl)-D-glucosamine. Phosphoenolpyruvate + UDP-N-acetyl-alpha-D-glucosamine <=> UDP-N-acetyl-3-(1-carboxyvinyl)-D-glucosamine + Orthophosphate (R00660, EC 2.5.1.7). Catalysed by UDP-N-acetylglucosamine 1-carboxyvinyltransferase: murAB (NCTC12278_00621), murA (NCTC12278_00659).
(6) UDP-N-acetyl-3-(1-carboxyvinyl)-D-glucosamine <=> UDP-N-acetylmuramate. UDP-N-acetylmuramate + NAD+ <=> UDP-N-acetyl-3-(1-carboxyvinyl)-D-glucosamine + NADH + H+ (R03191, EC 1.3.1.98). Catalysed by UDP-N-acetylmuramate dehydrogenase: murB (NCTC12278_00999). Alternatively: UDP-N-acetylmuramate + NADP+ <=> UDP-N-acetyl-3-(1-carboxyvinyl)-D-glucosamine + NADPH + H+ (R03192, EC 1.3.1.98). Catalysed by UDP-N-acetylmuramate dehydrogenase: murB.

[Reaction sequence 10]
(1) Chorismate <=> Anthranilate. Chorismate + Ammonia <=> Anthranilate + Pyruvate + H2O (R00985, EC 4.1.3.27). Catalysed by anthranilate synthase component I: trpE (NCTC12278_00492); anthranilate synthase component II: trpG (NCTC12278_00493). Alternatively: Chorismate + L-Glutamine <=> Anthranilate + Pyruvate + L-Glutamate (R00986, EC 4.1.3.27). Catalysed by anthranilate synthase component I: trpE; anthranilate synthase component II: trpG.
(2) Anthranilate <=> N-(5-Phospho-D-ribosyl)anthranilate. N-(5-Phospho-D-ribosyl)anthranilate + Diphosphate <=> Anthranilate + 5-Phospho-alpha-D-ribose 1-diphosphate (R01073, EC 2.4.2.18). Catalysed by anthranilate phosphoribosyltransferase: trpD (NCTC12278_00494).
(3) N-(5-Phospho-D-ribosyl)anthranilate <=> 1-(2-Carboxyphenylamino)-1-deoxy-D-ribulose 5-phosphate (R03509, EC 5.3.1.24). Catalysed by phosphoribosylanthranilate isomerase: trpF (NCTC12278_00496).
(4) 1-(2-Carboxyphenylamino)-1-deoxy-D-ribulose 5-phosphate <=> Indoleglycerol phosphate. 1-(2-Carboxyphenylamino)-1-deoxy-D-ribulose 5-phosphate <=> Indoleglycerol phosphate + CO2 + H2O (R03508, EC 4.1.1.48). Catalysed by indole-3-glycerol phosphate synthase: trpC (NCTC12278_00495).
(5) Indoleglycerol phosphate <=> L-Tryptophan. L-Serine + Indoleglycerol phosphate <=> L-Tryptophan + D-Glyceraldehyde 3-phosphate + H2O (R02722, EC 4.2.1.20). Catalysed by tryptophan synthase alpha chain: trpA (NCTC12278_00498); tryptophan synthase beta chain: trpB (NCTC12278_00497).

[Reaction sequence 11]
(1) UDP <=> dUDP. Reaction R02018 (nrdE2, nrdF1), as in step 7 of reaction sequence 7.
(2) dUDP <=> dUTP. Reaction R02331 (ndk), as in step 8 of reaction sequence 7.
(3) dUTP <=> dUMP. dUTP + H2O <=> dUMP + Diphosphate (R02100, EC 3.6.1.23). Catalysed by dUTP diphosphatase: dut (NCTC12278_01729).
(4) dUMP <=> dTMP. dUMP + 5,10-Methylenetetrahydrofolate <=> Dihydrofolate + dTMP (R02101, EC 2.1.1.45). Catalysed by thymidylate synthase: thyA (NCTC12278_01035).
(5) dTMP <=> dTDP. ATP + dTMP <=> ADP + dTDP (R02094, EC 2.7.4.9). Catalysed by dTMP kinase: tmk (NCTC12278_01467).
(6) dTDP <=> dTTP. ATP + dTDP <=> ADP + dTTP (R02093, EC 2.7.4.6). Catalysed by nucleoside-diphosphate kinase: ndk.

[Reaction sequence 12]
(1) L-Glutamate <=> N-Acetyl-L-glutamate. Acetyl-CoA + L-Glutamate <=> CoA + N-Acetyl-L-glutamate (R00259, EC 2.3.1.1). Catalysed by glutamate N-acetyltransferase / amino-acid N-acetyltransferase: argJ (NCTC12278_01299).
(2) N-Acetyl-L-glutamate <=> N-Acetyl-L-glutamate 5-phosphate. ATP + N-Acetyl-L-glutamate <=> ADP + N-Acetyl-L-glutamate 5-phosphate (R02649, EC 2.7.2.8). Catalysed by acetylglutamate kinase: argB (NCTC12278_01298).
(3) N-Acetyl-L-glutamate 5-phosphate <=> N-Acetyl-L-glutamate 5-semialdehyde. N-Acetyl-L-glutamate 5-semialdehyde + Orthophosphate + NADP+ <=> N-Acetyl-L-glutamate 5-phosphate + NADPH + H+ (R03443, EC 1.2.1.38). Catalysed by N-acetyl-gamma-glutamyl-phosphate reductase: argC (NCTC12278_01300).
(4) N-Acetyl-L-glutamate 5-semialdehyde <=> N-Acetylornithine. N-Acetylornithine + 2-Oxoglutarate <=> N-Acetyl-L-glutamate 5-semialdehyde + L-Glutamate (R02283, EC 2.6.1.11). Catalysed by acetylornithine/N-succinyldiaminopimelate aminotransferase: argD_1 (NCTC12278_01297).
(5) N-Acetylornithine <=> L-Ornithine. N-Acetylornithine + L-Glutamate <=> L-Ornithine + N-Acetyl-L-glutamate (R02282, EC 2.3.1.35). Catalysed by glutamate N-acetyltransferase / amino-acid N-acetyltransferase: argJ.

[Reaction sequence 13]
(1) IMP <=> Xanthosine 5'-phosphate. IMP + NAD+ + H2O <=> Xanthosine 5'-phosphate + NADH + H+ (R01130, EC 1.1.1.205). Catalysed by IMP dehydrogenase: guaB (NCTC12278_01911).
(2) Xanthosine 5'-phosphate <=> GMP. ATP + Xanthosine 5'-phosphate + Ammonia <=> AMP + Diphosphate + GMP (R01230, EC 6.3.5.2). Catalysed by GMP synthase (glutamine-hydrolysing): NCTC12278_00807, guaA (NCTC12278_00913). Alternatively: ATP + Xanthosine 5'-phosphate + L-Glutamine + H2O <=> AMP + Diphosphate + GMP + L-Glutamate (R01231, EC 6.3.5.2). Catalysed by GMP synthase (glutamine-hydrolysing): NCTC12278_00807, guaA.
(3) GMP <=> GDP. ATP + GMP <=> ADP + GDP (R00332, EC 2.7.4.8). Catalysed by guanylate kinase: gmk (NCTC12278_00437).
(4) GDP <=> GTP. ATP + GDP <=> ADP + GTP (R00330, EC 2.7.4.6). Catalysed by nucleoside-diphosphate kinase: ndk.

[Reaction sequence 14]
(1) UMP <=> UDP. ATP + UMP <=> ADP + UDP (R00158, EC 2.7.4.22). Catalysed by uridylate kinase: pyrH (NCTC12278_01421).
(2) UDP <=> UTP. ATP + UDP <=> ADP + UTP (R00156, EC 2.7.4.6). Catalysed by nucleoside-diphosphate kinase: ndk.
(3) UTP <=> CTP. ATP + UTP + Ammonia <=> ADP + Orthophosphate + CTP (R00571, EC 6.3.4.2). Catalysed by CTP synthase: pyrG (NCTC12278_00249). Alternatively: ATP + UTP + L-Glutamine + H2O <=> ADP + Orthophosphate + CTP + L-Glutamate (R00573, EC 6.3.4.2). Catalysed by CTP synthase: pyrG.
(4) CTP <=> CDP. ATP + CDP <=> ADP + CTP (R00570, EC 2.7.4.6). Catalysed by nucleoside-diphosphate kinase: ndk.

[Reaction sequence 15]
(1) Ascorbate <=> L-Ascorbate 6-phosphate. Protein N(pi)-phospho-L-histidine + Ascorbate <=> Protein histidine + L-Ascorbate 6-phosphate (R07671, EC 2.7.1.194). Catalysed by ascorbate PTS system EIIA or EIIAB component: ulaC_2 (NCTC12278_01780); ascorbate PTS system EIIB component: NCTC12278_01613, ulaB (NCTC12278_01781); ascorbate PTS system EIIC component: ulaA (NCTC12278_01612), sgaT (NCTC12278_01782).
(2) L-Ascorbate 6-phosphate <=> 3-Dehydro-L-gulonate 6-phosphate. L-Ascorbate 6-phosphate + H2O <=> 3-Dehydro-L-gulonate 6-phosphate (R07677, EC 3.1.1.-). Catalysed by L-ascorbate 6-phosphate lactonase: ulaG (NCTC12278_01775).
(3) 3-Dehydro-L-gulonate 6-phosphate <=> L-Xylulose 5-phosphate. 3-Dehydro-L-gulonate 6-phosphate + H+ <=> L-Xylulose 5-phosphate + CO2 (R07125, EC 4.1.1.85). Catalysed by 3-dehydro-L-gulonate-6-phosphate decarboxylase: ulaD (NCTC12278_01779).
(4) L-Xylulose 5-phosphate <=> L-Ribulose 5-phosphate. L-Ribulose 5-phosphate <=> L-Xylulose 5-phosphate (R03244, EC 5.1.3.22). Catalysed by L-ribulose-5-phosphate 3-epimerase: ulaE (NCTC12278_01778).
(5) L-Ribulose 5-phosphate <=> D-Xylulose 5-phosphate (R05850, EC 5.1.3.4). Catalysed by L-ribulose-5-phosphate 4-epimerase: ulaF (NCTC12278_01777).

[Reaction sequence 16]
(1) IMP <=> N6-(1,2-Dicarboxyethyl)-AMP. GTP + IMP + L-Aspartate <=> GDP + Orthophosphate + N6-(1,2-Dicarboxyethyl)-AMP (R01135, EC 6.3.4.4). Catalysed by adenylosuccinate synthase: purA (NCTC12278_01784).
(2) N6-(1,2-Dicarboxyethyl)-AMP <=> AMP. N6-(1,2-Dicarboxyethyl)-AMP <=> Fumarate + AMP (R01083, EC 4.3.2.2). Catalysed by adenylosuccinate lyase: purB.
(3) AMP <=> ADP. ATP + AMP <=> 2 ADP (R00127, EC 2.7.4.3). Catalysed by adenylate kinase: adk (NCTC12278_00131).
(4) ADP <=> ATP. ATP + NDP <=> ADP + Nucleoside triphosphate (R00331, EC 2.7.4.6). Catalysed by nucleoside-diphosphate kinase: ndk.

[Reaction sequence 17]
(1) Tetrahydrofolate <=> 5,10-Methylenetetrahydrofolate. 5,10-Methylenetetrahydrofolate + Glycine + H2O <=> Tetrahydrofolate + L-Serine (R00945, EC 2.1.2.1). Catalysed by glycine hydroxymethyltransferase: glyA (NCTC12278_00957).

This pathway is Metabolic pathways - Streptococcus ferus.
KEGG pathway sfer01100
Class: Pathway map
